A KEGG organism pathway
Organism: Staphylococcus aureus subsp. aureus ST228/15532 (MRSA) (Prokaryotes > Bacteria > Bacilli > Staphylococcus)
Derived from the reference map by orthology, which does not show that the pathway is active here.

Reaction sequence 1
Step 1: Pyruvate + Thiamin diphosphate => 2-(alpha-Hydroxyethyl)thiamine diphosphate. Pyruvate + Thiamin diphosphate <=> 2-(alpha-Hydroxyethyl)thiamine diphosphate + CO2 (R00014, EC 1.2.4.1). Catalysed by pyruvate dehydrogenase E1 component subunit alpha: SAI3T3_1007770; pyruvate dehydrogenase E1 component subunit beta: pdhB (SAI3T3_1007780).
Step 2: 2-(alpha-Hydroxyethyl)thiamine diphosphate + Enzyme N6-(lipoyl)lysine <=> [Dihydrolipoyllysine-residue acetyltransferase] S-acetyldihydrolipoyllysine + Thiamin diphosphate (R03270, EC 1.2.4.1). Catalysed by pyruvate dehydrogenase E1 component subunit alpha: SAI3T3_1007770; pyruvate dehydrogenase E1 component subunit beta: pdhB.
Step 3: [Dihydrolipoyllysine-residue acetyltransferase] S-acetyldihydrolipoyllysine <=> Acetyl-CoA + Enzyme N6-(dihydrolipoyl)lysine. Acetyl-CoA + Enzyme N6-(dihydrolipoyl)lysine <=> CoA + [Dihydrolipoyllysine-residue acetyltransferase] S-acetyldihydrolipoyllysine (R02569, EC 2.3.1.12). Catalysed by pyruvate dehydrogenase E2 component (dihydrolipoyllysine-residue acetyltransferase): pdhC (SAI3T3_1007790).
* Alternative to steps 1-3: Pyruvate => Acetyl-CoA. Pyruvate + CoA + NAD+ <=> Acetyl-CoA + CO2 + NADH + H+ (R00209, EC 1.2.1.104). Catalysed by pyruvate dehydrogenase E1 component subunit alpha: SAI3T3_1007770; pyruvate dehydrogenase E1 component subunit beta: pdhB; dihydrolipoyl dehydrogenase: pdhD (SAI3T3_1007800), SAI3T3_1011040; pyruvate dehydrogenase E2 component (dihydrolipoyllysine-residue acetyltransferase): pdhC. Alternatively: 2 Reduced ferredoxin + Acetyl-CoA + CO2 + 2 H+ <=> 2 Oxidized ferredoxin + Pyruvate + CoA (R01196, EC 1.2.7.11). Catalysed by 2-oxoglutarate/2-oxoacid ferredoxin oxidoreductase subunit alpha: SAI3T3_1009280; 2-oxoglutarate/2-oxoacid ferredoxin oxidoreductase subunit beta: SAI3T3_1009290.
Step 4: Enzyme N6-(dihydrolipoyl)lysine <=> Enzyme N6-(lipoyl)lysine. Enzyme N6-(dihydrolipoyl)lysine + NAD+ <=> Enzyme N6-(lipoyl)lysine + NADH + H+ (R07618, EC 1.8.1.4). Catalysed by dihydrolipoyl dehydrogenase: pdhD, SAI3T3_1011040.

Reaction sequence 2
Step 1: Acetyl-CoA <=> Acetyl phosphate. Acetyl-CoA + Orthophosphate <=> CoA + Acetyl phosphate (R00230, EC 2.3.1.8). Catalysed by phosphate acetyltransferase: pta (SAI3T3_1004530).
Step 2: Acetyl phosphate <=> Acetate. ATP + Acetate <=> ADP + Acetyl phosphate (R00315, EC 2.7.2.1). Catalysed by acetate kinase: ackA (SAI3T3_1012490).

Further reactions
* Phosphoenolpyruvate => Pyruvate. ATP + Pyruvate <=> ADP + Phosphoenolpyruvate (R00200, EC 2.7.1.40). Catalysed by pyruvate kinase: pykA (SAI3T3_1012370).
* Pyruvate => Acetyl phosphate. Pyruvate + Orthophosphate + Oxygen <=> Acetyl phosphate + Hydrogen peroxide + CO2 (R00207, EC 1.2.3.3). Catalysed by pyruvate oxidase: SAI3T3_1018910.
* Acetyl-CoA + Formate <=> Pyruvate. Acetyl-CoA + Formate <=> CoA + Pyruvate (R00212, EC 2.3.1.54). Catalysed by formate C-acetyltransferase: pflB (SAI3T3_1001720).
* Acetate <=> Acetyl adenylate. ATP + Acetate <=> Diphosphate + Acetyl adenylate (R00316, EC 6.2.1.1). Catalysed by acetyl-CoA synthetase: acs (SAI3T3_1012700), SAI3T3_1019480.
* Acetyl adenylate <=> Acetyl-CoA. Acetyl adenylate + CoA <=> AMP + Acetyl-CoA (R00236, EC 6.2.1.1). Catalysed by acetyl-CoA synthetase: acs, SAI3T3_1019480.
* Acetyl-CoA => Acetoacetyl-CoA. 2 Acetyl-CoA <=> CoA + Acetoacetyl-CoA (R00238, EC 2.3.1.9). Catalysed by acetyl-CoA C-acetyltransferase: SAI3T3_1002720, SAI3T3_1004460.
* (S)-Malate <=> Pyruvate. (S)-Malate + NAD+ <=> Pyruvate + CO2 + NADH + H+ (R00214, EC 1.1.1.38). Catalysed by malate dehydrogenase (oxaloacetate-decarboxylating): SAI3T3_1012410.
* Pyruvate => Oxaloacetate. ATP + Pyruvate + HCO3- <=> ADP + Orthophosphate + Oxaloacetate (R00344, EC 6.4.1.1). Catalysed by pyruvate carboxylase: pycA (SAI3T3_1007930).
* Acetyl-CoA => Malonyl-CoA. ATP + Acetyl-CoA + HCO3- <=> ADP + Orthophosphate + Malonyl-CoA (R00742, EC 6.4.1.2). Catalysed by acetyl-CoA carboxylase, biotin carboxylase subunit: accC (SAI3T3_1011080), accC_1 (SAI3T3_1011670); acetyl-CoA carboxylase carboxyl transferase subunit alpha: accA (SAI3T3_1012390); acetyl-CoA carboxylase carboxyl transferase subunit beta: accD (SAI3T3_1012400); acetyl-CoA carboxylase biotin carboxyl carrier protein: accB (SAI3T3_1011090).
* Acetyl-CoA <=> Acetate. Acetyl-CoA + Propanoate <=> Acetate + Propanoyl-CoA (R00928, EC 2.8.3.1). Catalysed by propionate CoA-transferase: SAI3T3_1001800.
* Acetyl-CoA => alpha-Isopropylmalate. alpha-Isopropylmalate + CoA <=> Acetyl-CoA + 3-Methyl-2-oxobutanoic acid + H2O (R01213, EC 2.3.3.13). Catalysed by 2-isopropylmalate synthase: SAI3T3_1006860, leuA (SAI3T3_1015110).
* (R)-Lactate <=> Pyruvate. (R)-Lactate + NAD+ <=> Pyruvate + NADH + H+ (R00704, EC 1.1.1.28). Catalysed by D-lactate dehydrogenase: ddh (SAI3T3_1018790), SAI3T3_1019040.
* Oxaloacetate <=> Phosphoenolpyruvate. ATP + Oxaloacetate <=> ADP + Phosphoenolpyruvate + CO2 (R00341, EC 4.1.1.49). Catalysed by phosphoenolpyruvate carboxykinase (ATP): pckA (SAI3T3_1013120).
* Phosphoenolpyruvate => Pyruvate. Nucleoside triphosphate + Pyruvate <=> NDP + Phosphoenolpyruvate (R02320, EC 2.7.1.40). Catalysed by pyruvate kinase: pykA.
* (S)-Malate <=> Fumarate. (S)-Malate <=> Fumarate + H2O (R01082, EC 4.2.1.2). Catalysed by fumarate hydratase, class II: SAI3T3_1013700.
* (S)-Malate <=> Oxaloacetate. (S)-Malate + FAD <=> Oxaloacetate + FADH2 (R01257, EC 1.1.5.4). Catalysed by malate dehydrogenase (quinone): mqo1 (SAI3T3_1017530), mqo2 (SAI3T3_1019470).
* (S)-Lactate <=> Pyruvate. (S)-Lactate + NAD+ <=> Pyruvate + NADH + H+ (R00703, EC 1.1.1.27). Catalysed by L-lactate dehydrogenase: ldh (SAI3T3_1001840), ldh2 (SAI3T3_1019430).
* Acetaldehyde <=> Acetyl-CoA. Acetaldehyde + CoA + NAD+ <=> Acetyl-CoA + NADH + H+ (R00228, EC 1.2.1.10). Catalysed by acetaldehyde dehydrogenase / alcohol dehydrogenase: adhE (SAI3T3_1001030).
* Acetaldehyde <=> Acetate. Acetaldehyde + NAD+ + H2O <=> Acetate + NADH + H+ (R00710, EC 1.2.1.3). Catalysed by aldehyde dehydrogenase (NAD+): SAI3T3_1001200, aldA (SAI3T3_1015630).
* Ethanol <=> Acetaldehyde. Ethanol + NAD+ <=> Acetaldehyde + NADH + H+ (R00754, EC 1.1.1.1). Catalysed by acetaldehyde dehydrogenase / alcohol dehydrogenase: adhE; alcohol dehydrogenase, propanol-preferring: SAI3T3_1004680.
* (R)-S-Lactoylglutathione => (R)-Lactate. (R)-S-Lactoylglutathione + H2O <=> Glutathione + (R)-Lactate (R01736, EC 3.1.2.6). Catalysed by hydroxyacylglutathione hydrolase: SAI3T3_1011210.
* Methylglyoxal => (R)-Lactate. (R)-Lactate <=> Methylglyoxal + H2O (R09796, EC 4.2.1.130). Catalysed by D-lactate dehydratase / protein deglycase: hchA (SAI3T3_1004220).

Other genes on the map
* mhpD (SAI3T3_1006800): 2-keto-4-pentenoate hydratase [K29029; EC 5.3.2.2]

This pathway is Pyruvate metabolism - Staphylococcus aureus subsp. aureus ST228/15532 (MRSA).
KEGG pathway sauk00620
Class: Metabolism > Carbohydrate metabolism

Modules complete in this genome
* Phosphate acetyltransferase-acetate kinase pathway, acetyl-CoA => acetate (M00579)
* Pyruvate oxidation, pyruvate => acetyl-CoA (M00307)
